Zeatin biosynthesis in Phaeobacter gallaeciensis (strain 2.10)
Subsystem of Path2Models BMID000000142247, a genome-scale metabolic model of Phaeobacter gallaeciensis (strain 2.10). It holds 1 reaction and 1 gene.
The model assigns no subsystems; reactions are grouped by the KEGG pathway of their KEGG reaction, so a group may be only a fragment of its pathway. Arrows are two-way because the pipeline did not curate directions.

reaction | equation | compartment | EC | gene rule | PMID
delta2-isopentenyl-diphosphate:tRNA isopentenyltransferase | Dimethylallyl diphosphate + polynucleotide <=> diphosphate(3-) + tRNA containing 6-isopentenyladenosine | intracellular | 2.5.1.75, 2.5.1.8 | PGA2_c14100 | -